Tyrosine, Tryptophan, and Phenylalanine Metabolism in Escherichia coli (genome 562.46712)
Subsystem of BiGGr 562_46712, a genome-scale metabolic model of Escherichia coli (genome 562.46712). It holds 24 reactions and 24 genes.
The model file names no subsystems; reactions are grouped by the subsystem or pathway that their identifiers have in BiGG, VMH, KEGG or MetaCyc, so a group may be only a fragment of its pathway.

reaction | equation | compartment | EC | gene rule | PMID
DDPA: 3-deoxy-D-arabino-heptulosonate 7-phosphate synthetase | D-erythrose 4-phosphate(2-) + H2O + phosphonatoenolpyruvate -> 7-phospho-2-dehydro-3-deoxy-D-arabino-heptonate + phosphate | cytosol | 2.5.1.54 | HACGFLCL_01238 or HACGFLCL_03995 or HACGFLCL_02463 | -
DHQS: 3-dehydroquinate synthase | 7-phospho-2-dehydro-3-deoxy-D-arabino-heptonate -> 3-dehydroquinate + phosphate | cytosol | 4.2.3.4 | HACGFLCL_00450 | -
DHQTi: 3-dehydroquinate dehydratase, irreversible | 3-dehydroquinate -> 3-dehydroshikimate + H2O | cytosol | 4.2.1.10 | HACGFLCL_02475 | -
SHK3Dr: shikimate dehydrogenase | 3-dehydroshikimate + hydron + NADPH(4-) <-> NADP(3-) + shikimate | cytosol | 1.1.1.25, 1.1.1.282 | HACGFLCL_00537 or HACGFLCL_02476 | -
QUINDHyi: Quinate dehydrogenase (NADP) | NADP(3-) + (-)-quinic acid -> 3-dehydroquinate + 2 hydron + NADPH(4-) | cytosol | - | HACGFLCL_02476 | -
IGPS: indole-3-glycerol-phosphate synthase | 1-(2-carboxylatophenylamino)-1-deoxy-D-ribulose 5-phosphate(3-) + hydron -> (1S,2R)-1-C-(indol-3-yl)glycerol 3-phosphate(2-) + CO2 + H2O | cytosol | 4.1.1.48 | HACGFLCL_03048 | -
TRPS3: tryptophan synthase (indoleglycerol phosphate) | (1S,2R)-1-C-(indol-3-yl)glycerol 3-phosphate(2-) -> glyceraldehyde 3-phosphate(2-) + 3H-indole | cytosol | 4.1.2.8, 4.2.1.20 | HACGFLCL_03050 and HACGFLCL_03049 | -
TRPAS2: Tryptophanase (L-tryptophan) | H2O + L-tryptophan zwitterion <-> 3H-indole + ammonium + pyruvate | cytosol | 4.1.99.1 | HACGFLCL_00036 | -
TRPS2: tryptophan synthase (indole) | 3H-indole + L-serine -> H2O + L-tryptophan zwitterion | cytosol | 4.2.1.122, 4.2.1.20 | HACGFLCL_03050 and HACGFLCL_03049 | -
TRPS1: tryptophan synthase (indoleglycerol phosphate) | (1S,2R)-1-C-(indol-3-yl)glycerol 3-phosphate(2-) + L-serine -> glyceraldehyde 3-phosphate(2-) + H2O + L-tryptophan zwitterion | cytosol | 4.2.1.20 | HACGFLCL_03050 and HACGFLCL_03049 | -
PPNDH: prephenate dehydratase | hydron + prephenate(2-) -> CO2 + H2O + keto-phenylpyruvate | cytosol | 4.2.1.51, 4.2.1.91 | HACGFLCL_01240 | -
PHETA1: phenylalanine transaminase | 2-oxoglutarate(2-) + L-phenylalanine zwitterion <-> L-glutamate(1-) + keto-phenylpyruvate | cytosol | 2.6.1.1, 2.6.1.5, 2.6.1.57 | HACGFLCL_05160 or HACGFLCL_03766 or HACGFLCL_05483 | -
TYRTA: tyrosine transaminase | 2-oxoglutarate(2-) + L-tyrosine <-> 3-(4-hydroxyphenyl)pyruvate + L-glutamate(1-) | cytosol | 2.6.1.1, 2.6.1.5, 2.6.1.57 | HACGFLCL_05160 or HACGFLCL_03766 or HACGFLCL_05483 | -
SHKK: shikimate kinase | ATP(4-) + shikimate -> ADP(3-) + hydron + 3-phosphonatoshikimate(3-) | cytosol | 2.7.1.71 | HACGFLCL_00449 or HACGFLCL_04355 | -
PSCVT: 3-phosphoshikimate 1-carboxyvinyltransferase | phosphonatoenolpyruvate + 3-phosphonatoshikimate(3-) <-> 5-O-(1-carboxylatovinyl)-3-phosphonatoshikimate + phosphate | cytosol | 2.5.1.19 | HACGFLCL_03786 | -
CHORS: chorismate synthase | 5-O-(1-carboxylatovinyl)-3-phosphonatoshikimate -> chorismate(2-) + phosphate | cytosol | 4.2.3.5 | HACGFLCL_01581 | -
ANS: anthranilate synthase | chorismate(2-) + L-glutamine -> anthranilate + L-glutamate(1-) + hydron + pyruvate | cytosol | 4.1.3.27 | HACGFLCL_03047 and HACGFLCL_03046 | -
ANPRT: anthranilate phosphoribosyltransferase | anthranilate + 5-O-phosphonato-alpha-D-ribofuranosyl diphosphate(5-) -> diphosphate(3-) + N-(5-phosphonato-beta-D-ribosyl)anthranilate | cytosol | 2.4.2.18 | HACGFLCL_03047 | -
PRAIi: phosphoribosylanthranilate isomerase (irreversible) | N-(5-phosphonato-beta-D-ribosyl)anthranilate -> 1-(2-carboxylatophenylamino)-1-deoxy-D-ribulose 5-phosphate(3-) | cytosol | 5.3.1.24 | HACGFLCL_03048 | -
ACANTHAT: acetyl-CoA:anthranilate acetyltransferase | acetyl-CoA(4-) + anthranilate -> N-acetylanthranilate + coenzyme A(4-) | cytosol | - | HACGFLCL_02881 | -
CHORM: chorismate mutase | chorismate(2-) -> prephenate(2-) | cytosol | 5.4.99.5 | HACGFLCL_01240 or HACGFLCL_01239 | -
PPND: prephenate dehydrogenase | NAD(1-) + prephenate(2-) -> 3-(4-hydroxyphenyl)pyruvate + CO2 + NADH(2-) | cytosol | 1.3.1.12 | HACGFLCL_01239 | -
TYRPpp: phospho-L-tyrosine phosphatase (periplasmic) | H2O + O(4)-phosphonatotyrosine(2-) -> phosphate + L-tyrosine | periplasm | - | HACGFLCL_05158 | -
QUINDH: Quinate dehydrogenase | NAD(1-) + (-)-quinic acid -> 3-dehydroquinate + 2 hydron + NADH(2-) | cytosol | 1.1.1.24, 1.1.1.282 | HACGFLCL_02476 | -

Genes: HACGFLCL_00537, HACGFLCL_02476, HACGFLCL_00036, HACGFLCL_03050, HACGFLCL_03049, HACGFLCL_03786, HACGFLCL_03047, HACGFLCL_03046, HACGFLCL_01240, HACGFLCL_01239, HACGFLCL_01581, HACGFLCL_03048, HACGFLCL_02475, HACGFLCL_01238, HACGFLCL_03995, HACGFLCL_02463, HACGFLCL_05160, HACGFLCL_03766, HACGFLCL_05483, HACGFLCL_02881, HACGFLCL_05158, HACGFLCL_00449, HACGFLCL_04355, HACGFLCL_00450